One subsystem of Diaphorobacter-nitroreducens (paromita98/RECONSTRUCTION-OF-GENOME-SCALE-METABOLIC-MODEL), a genome-scale metabolic model of Diaphorobacter nitroreducens: 3 reactions and 6 genes.

1. 3-oxoadipate:NAD+ oxidoreductase, EC 1.3.1.32
   H+ + NADH + Maleylacetate → NAD + 3-Oxoadipate  (cytosol)
   Genes: NZ_CP016278_1_1146172_1147626 or NZ_CP016278_1_1242320_1243795 or NZ_CP016278_1_2094797_2096215 or NZ_CP016278_1_2209637_2208204 or NZ_CP016278_1_470053_468872 or NZ_CP016278_1_747386_745956

2. 3-oxoadipate:NADP+ oxidoreductase, EC 1.3.1.32
   H+ + NADPH + Maleylacetate → NADP + 3-Oxoadipate  (cytosol)
   Genes: NZ_CP016278_1_1146172_1147626 or NZ_CP016278_1_1242320_1243795 or NZ_CP016278_1_2094797_2096215 or NZ_CP016278_1_2209637_2208204 or NZ_CP016278_1_470053_468872 or NZ_CP016278_1_747386_745956

3. maleylacetate reductase, EC 1.3.1.32
   H+ + NADH + 5-Methylmaleylacetate → NAD + 2-Methyl-3-oxoadipate  (cytosol)
   Genes: NZ_CP016278_1_1146172_1147626 or NZ_CP016278_1_1242320_1243795 or NZ_CP016278_1_2094797_2096215 or NZ_CP016278_1_2209637_2208204 or NZ_CP016278_1_470053_468872 or NZ_CP016278_1_747386_745956

Subsystem: gamma-hexachlorocyclohexane degradation